Glyoxylate and dicarboxylate metabolism in Streptococcus sp. HSISS3
Subsystem of 1316412.3 (emmamglass/PATHGENN), a genome-scale metabolic model of Streptococcus sp. HSISS3. It holds 3 reactions and 5 genes.
The model file names no subsystems; reactions are grouped by the subsystem or pathway that their identifiers have in BiGG, VMH, KEGG or MetaCyc, so a group may be only a fragment of its pathway.
The model names genes by KEGG entries, such as hae:halTADL_3051. These are probably homologs, not this organism's own genes.

1. Formyltetrahydrofolate Hydrolase, EC 3.5.1.10
   H2O + 10-Formyltetrahydrofolate ⇌ Formate + H+ + Tetrahydrofolate  (cytosol)
   Genes: hae:halTADL_3051

2. Aminomethyltransferase, EC 1.4.4.2, 1.8.1.4, 2.1.2.10
   NAD + Glycine + Tetrahydrofolate ⇌ 5-10-Methylenetetrahydrofolate + NADH + CO2 + NH3  (cytosol)
   Genes: strs:SSAL8618_05325

3. Phosphoglycolate Phosphatase, Glyoxysomal, EC 3.1.3.18
   2-Phosphoglycolate + H2O → Glycolate + Phosphate  (cytosol)
   Genes: stc:str0217 or ssah:HSISS4_00985 or orn:DV701_13055

Genes: hae:halTADL_3051, stc:str0217, ssah:HSISS4_00985, orn:DV701_13055, strs:SSAL8618_05325